output_orthofinder_from_sf301 (PaulineGHG/aucomana): L-citrulline biosynthesis
Organism: an organism or community that the file does not name
5 reactions and 14 genes.

1. glutamate synthase (GLUTAMIN-RXN)
   L-glutamine + H2O => L-glutamate + ammonium  (cytosol)
   Genes: (c0605) or (c0041) or (c0749) or (c3026) or (c3973) or (c3345) or (c1947) or (c2552) or (c3974)

2. gamma-glutamate kinase (GLUTKIN-RXN)
   L-glutamate + ATP => γ-L-glutamyl 5-phosphate + ADP  (cytosol)
   Genes: c0389

3. gamma-glutamylphosphate reductase (GLUTSEMIALDEHYDROG-RXN)
   γ-L-glutamyl 5-phosphate + NADPH + H+ => NADP+ + L-glutamate-5-semialdehyde + phosphate  (cytosol)
   Genes: c0390

4. Ornithine--oxo-glutarate aminotransferase (ORNITHINE-GLU-AMINOTRANSFERASE-RXN)
   L-ornithine + 2-oxoglutarate <=> L-glutamate + L-glutamate-5-semialdehyde  (cytosol)
   Genes: c3828

5. ornithine carbamoyltransferase 1 (ORNCARBAMTRANSFER-RXN)
   L-ornithine + carbamoyl phosphate <=> H+ + L-citrulline + phosphate  (cytosol)
   Genes: c5353 and c5348